One subsystem of blankName (saracardoso/Metabolic_Models), a genome-scale metabolic model of Homo sapiens: 12 reactions and 9 genes.

1. MAR07128, EC 2.7.7.4
   ATP + H+ + selenate -> adenylylselenate + PPi  (cytosol)
   Genes: PAPSS1 or PAPSS2 Closed in the default model.

2. MAR07129, EC 2.7.1.25
   adenylylselenate + ATP -> 3-phosphoadenylylselenate + ADP + H+  (cytosol)
   Genes: PAPSS1 or PAPSS2 Closed in the default model.

3. MAR07130
   3-phosphoadenylylselenate + NADPH -> H+ + NADP+ + PAP + selenite  (cytosol) Closed in the default model.

4. MAR07131, EC 1.8.1.9
   4 H+ + 3 NADPH + selenite -> 3 H2O + 3 NADP+ + selenide  (cytosol)
   Genes: TXNRD2 or TXNRD3 or TXNRD1 Closed in the default model.

5. MAR07133, EC 4.4.1.16
   alanine + H+ + pyridoxal-phosphate + selenide -> pyridoxine-phosphate + selenocysteine  (cytosol)
   Genes: SCLY Closed in the default model.

6. MAR07137, EC 4.4.1.1
   H2O + selenomethionine <-> 2-oxobutyrate + H+ + methaneselenol + NH3  (cytosol)
   Genes: CTH

7. MAR07140, EC 2.1.1.9
   H+ + SAH + se-methyl-L-selenocysteine -> SAM + selenocysteine  (cytosol) Closed in the default model.

8. MAR07141, EC 4.4.1.16
   H2O + se-methyl-L-selenocysteine -> H+ + methaneselenol + NH3 + pyruvate  (cytosol)
   Genes: SCLY Closed in the default model.

9. MAR07647, EC 1.4.3.3
   D-alanine + H2O + O2 -> H+ + H2O2 + NH3 + pyruvate  (peroxisome)
   Genes: DAO Closed in the default model.

10. MAR08689, EC 1.4.3.3
   D-arginine + H2O + O2 -> 5-guanidino-2-oxopentanoate + H+ + H2O2 + NH3  (peroxisome)
   Genes: DAO

11. MAR08690, EC 1.4.3.3
   D-ornithine + H2O + O2 -> 5-amino-2-oxopentanoic acid + H+ + H2O2 + NH3  (peroxisome)
   Genes: DAO

12. MAR13083
   H+ + hypotaurine + NADH + O2 -> H2O + NAD+ + taurine  (cytosol)
   Genes: FMO1
   Evidence: PMID 32156684

Genes: PAPSS1, PAPSS2, TXNRD2, TXNRD3, TXNRD1, SCLY, CTH, DAO, FMO1

Subsystem: Metabolism of other amino acids